RNA degradation - Methanothermobacter sp. CaT2
KEGG pathway metc03018
Organism: Methanothermobacter sp. CaT2 (Prokaryotes > Archaea > Methanobacteriota > Methanothermobacter)
The steps and any description are KEGG's general ones. This genome's genes are matched to them by orthology.
Class: Genetic Information Processing > Folding, sorting and degradation

The correct processing, quality control and turnover of cellular RNA molecules are critical to many aspects in the expression of genetic information. In eukaryotes, two major pathways of mRNA decay exist and both pathways are initiated by poly(A) shortening of the mRNA. In the 5' to 3' pathway, this is followed by decapping which then permits the 5' to 3' exonucleolytic degradation of transcripts. In the 3' to 5' pathway, the exosome, a large multisubunit complex, plays a key role. The exosome exists in archaeal cells, too. In bacteria, endoribonuclease E, a key enzyme involved in RNA decay and processing, organizes a protein complex called degradosome. RNase E or R interacts with the phosphate-dependent exoribonuclease polynucleotide phosphorylase, DEAD-box helicases, and additional factors in the RNA-degrading complex.

Genes:
MTCT_0042: phosphopyruvate hydratase [K01689; EC 4.2.1.11]
MTCT_0613: exosome complex component RRP4 [K03679]
MTCT_1172: molecular chaperone DnaK [K04043]
MTCT_0166: ATP-dependent RNA helicase DeaD [K05592; EC 5.6.2.7]
MTCT_1195: exosome complex component CSL4 [K07573]
MTCT_0612: exosome complex component RRP41 [K11600]
MTCT_0611: exosome complex component RRP42 [K12589]
